One subsystem of Lactobacillus parabuchneri strain FAM23282 (Tjmoutinho/Lactobacillus), a genome-scale metabolic model of Lentilactobacillus parabuchneri: 15 reactions and 19 genes.
The model file names no subsystems; reactions are grouped by the subsystem or pathway that their identifiers have in BiGG, VMH, KEGG or MetaCyc, so a group may be only a fragment of its pathway.

reaction | equation | compartment | EC | gene rule | PMID
beta-D-Glucose:NAD+ 1-oxoreductase | NAD + beta-D-Glucose ⇌ NADH + H+ + Gluconolactone | cytosol | 1.1.1.118, 1.1.1.47 | 152331_._25_._peg_._670 or 152331_._25_._peg_._670 | -
beta-D-Glucose:NADP+ 1-oxoreductase | NADP + beta-D-Glucose ⇌ NADPH + H+ + Gluconolactone | cytosol | 1.1.1.119, 1.1.1.47 | 152331_._25_._peg_._670 or 152331_._25_._peg_._670 | -
ATP:D-ribose 5-phosphotransferase | ATP + D-Ribose ⇌ ADP + H+ + ribose-5-phosphate | cytosol | 2.7.1.15 | 152331_._25_._peg_._52 | -
ATP:D-ribose-5-phosphate diphosphotransferase | ATP + ribose-5-phosphate ⇌ AMP + H+ + PRPP | cytosol | 2.7.6.1 | 152331_._25_._peg_._1648 or 152331_._25_._peg_._55 | -
D-Ribose 1,5-phosphomutase | Ribose 1-phosphate ⇌ ribose-5-phosphate | cytosol | 5.4.2.2, 5.4.2.7 | 152331_._25_._peg_._1565 or 152331_._25_._peg_._1911 | -
ATP:2-dehydro-3-deoxy-D-gluconate 6-phosphotransferase | ATP + 2-keto-3-deoxygluconate ⇌ ADP + H+ + 2-Keto-3-deoxy-6-phosphogluconate | cytosol | 2.7.1.178, 2.7.1.45 | 152331_._25_._peg_._1136 or 152331_._25_._peg_._242 | -
2-Deoxy-D-ribose 1-phosphate 1,5-phosphomutase | deoxyribose-1-phosphate ⇌ deoxyribose-5-phosphate | cytosol | 5.4.2.7 | 152331_._25_._peg_._1565 | -
2-deoxy-D-ribose-5-phosphate acetaldehyde-lyase (D-glyceraldehyde-3-phosphate-forming) | deoxyribose-5-phosphate ⇌ Acetaldehyde + Glyceraldehyde3-phosphate | cytosol | 4.1.2.4 | 152331_._25_._peg_._1564 | -
Deoxyribokinase | ADP + H+ + deoxyribose-5-phosphate ⇌ ATP + Thyminose | cytosol | 2.7.1.15 | 152331_._25_._peg_._52 | -
ATP:D-Gluconate 6-phosphotransferase | ATP + GLCN ⇌ ADP + H+ + 6-Phospho-D-gluconate | cytosol | 2.7.1.12 | (152331_._25_._peg_._1073 or 152331_._25_._peg_._1586) or (152331_._25_._peg_._1073 or 152331_._25_._peg_._1586) | -
6-Phospho-D-gluconate:NADP+ 2-oxidoreductase (decarboxylating) | NADP + 6-Phospho-D-gluconate → NADPH + CO2 + D-Ribulose5-phosphate | cytosol | 1.1.1.351, 1.1.1.44 | 152331_._25_._peg_._1010 or 152331_._25_._peg_._1060 | -
D-Ribulose-5-phosphate 3-epimerase | D-Ribulose5-phosphate ⇌ D-Xylulose5-phosphate | cytosol | 5.1.3.1 | 152331_._25_._peg_._2035 or 152331_._25_._peg_._2546 | -
D-Xylulose 5-phosphate D-glyceraldehyde-3-phosphate-lyase (adding phosphate; acetyl-phosphate-forming) | Phosphate + D-Xylulose5-phosphate → H2O + Glyceraldehyde3-phosphate + Acetylphosphate | cytosol | 4.1.2.22, 4.1.2.9 | 152331_._25_._peg_._1034 or 152331_._25_._peg_._1203 | -
beta-D-Glucose-6-phosphate:NADP+ 1-oxoreductase | NADP + beta-D-Glucose 6-phosphate ⇌ NADPH + H+ + 6-phospho-D-glucono-1-5-lactone | cytosol | 1.1.1.49 | 152331_._25_._peg_._1011 | -
6-Phospho-D-glucono-1,5-lactone lactonohydrolase | H2O + 6-phospho-D-glucono-1-5-lactone → H+ + 6-Phospho-D-gluconate | cytosol | 3.1.1.31 | 152331_._25_._peg_._1183 | -

Genes: 152331_._25_._peg_._670, 152331_._25_._peg_._52, 152331_._25_._peg_._1136, 152331_._25_._peg_._242, 152331_._25_._peg_._2035, 152331_._25_._peg_._2546, 152331_._25_._peg_._1183, 152331_._25_._peg_._1565, 152331_._25_._peg_._1564, 152331_._25_._peg_._1648, 152331_._25_._peg_._55, 152331_._25_._peg_._1010, 152331_._25_._peg_._1060, 152331_._25_._peg_._1034, 152331_._25_._peg_._1203, 152331_._25_._peg_._1073, 152331_._25_._peg_._1586, 152331_._25_._peg_._1011, 152331_._25_._peg_._1911

Subsystem: Pentose phosphate pathway